Pathway: Lipoic acid metabolism - Amycolatopsis sp. TNS106
KEGG pathway amys00785
Organism: Amycolatopsis sp. TNS106 (Prokaryotes > Bacteria > Actinomycetota > Amycolatopsis)
Derived from the reference map by orthology, which does not show that the pathway is active here.
Only part of this genome's gene assignments is listed here.
Class: Metabolism > Metabolism of cofactors and vitamins

[Glycine cleavage system (module M00621, complete in this genome)]
1. Glycine + Lipoylprotein <=> [Protein]-S8-aminomethyldihydrolipoyllysine + CO2 (R03425, EC 1.4.4.2). Catalysed by glycine cleavage system P protein (glycine dehydrogenase): gcvP (CVV72_09790), gcvP (CVV72_38995).
2. [Protein]-S8-aminomethyldihydrolipoyllysine + Tetrahydrofolate <=> Dihydrolipoylprotein + 5,10-Methylenetetrahydrofolate + Ammonia (R04125, EC 2.1.2.10). Catalysed by glycine cleavage system T protein (aminomethyltransferase): gcvT (CVV72_39000).
3. Dihydrolipoylprotein <=> Lipoylprotein. Dihydrolipoylprotein + NAD+ <=> Lipoylprotein + NADH + H+ (R03815, EC 1.8.1.4). Catalysed by dihydrolipoyl dehydrogenase: lpdA (CVV72_20230), lpdA (CVV72_40520).
4. From the substrate of step 2: Glycine + Tetrahydrofolate => Ammonia + 5,10-Methylenetetrahydrofolate. Glycine + Tetrahydrofolate + NAD+ <=> 5,10-Methylenetetrahydrofolate + Ammonia + CO2 + NADH + H+ (R01221, EC 1.4.1.27). Catalysed by glycine cleavage system P protein (glycine dehydrogenase): gcvP; dihydrolipoyl dehydrogenase: lpdA; glycine cleavage system T protein (aminomethyltransferase): gcvT; glycine cleavage system H protein: gcvH (CVV72_09820), gcvH (CVV72_39005).

[Lipoic acid biosynthesis, plants and bacteria, octanoyl-ACP => dihydrolipoyl-E2/H (module M00881, complete in this genome)]
1. Octanoyl-[acp] => [Lipoyl-carrier protein E2]-N6-octanoyl-L-lysine. Reaction R12427.
2. [Lipoyl-carrier protein E2]-N6-octanoyl-L-lysine => Enzyme N6-(dihydrolipoyl)lysine. [Lipoyl-carrier protein E2]-N6-octanoyl-L-lysine + [Fe-S] cluster scaffold protein carrying a [4Fe-4S]2+ cluster + 2 S-Adenosyl-L-methionine + 2 Reduced [2Fe-2S] ferredoxin + 8 H+ <=> Enzyme N6-(dihydrolipoyl)lysine + [Fe-S] cluster scaffold protein + 2 Hydrogen sulfide + 4 Fe2+ + 2 L-Methionine + 2 5'-Deoxyadenosine + 2 Oxidized [2Fe-2S] ferredoxin (R12423, EC 2.8.1.8). Catalysed by lipoyl synthase: lipA (CVV72_39015), lipA (CVV72_40465).
3. From the substrate of step 1: Octanoyl-[acp] => [Glycine cleavage system H]-N6-octanoyl-L-lysine. Reaction R12428.
4. [Glycine cleavage system H]-N6-octanoyl-L-lysine => Dihydrolipoylprotein. [Glycine cleavage system H]-N6-octanoyl-L-lysine + [Fe-S] cluster scaffold protein carrying a [4Fe-4S]2+ cluster + 2 S-Adenosyl-L-methionine + 2 Reduced [2Fe-2S] ferredoxin + 8 H+ <=> Dihydrolipoylprotein + [Fe-S] cluster scaffold protein + 2 Hydrogen sulfide + 4 Fe2+ + 2 L-Methionine + 2 5'-Deoxyadenosine + 2 Oxidized [2Fe-2S] ferredoxin (R12424, EC 2.8.1.8). Catalysed by lipoyl synthase: lipA.

[Further reactions]
- Pyruvate + Thiamin diphosphate => 2-(alpha-Hydroxyethyl)thiamine diphosphate. Pyruvate + Thiamin diphosphate <=> 2-(alpha-Hydroxyethyl)thiamine diphosphate + CO2 (R00014, EC 1.2.4.1). Catalysed by pyruvate dehydrogenase E1 component subunit alpha: pdhA (CVV72_05410); pyruvate dehydrogenase E1 component: aceE (CVV72_40295).
- 2-(alpha-Hydroxyethyl)thiamine diphosphate + Enzyme N6-(lipoyl)lysine <=> [Dihydrolipoyllysine-residue acetyltransferase] S-acetyldihydrolipoyllysine + Thiamin diphosphate (R03270, EC 1.2.4.1). Catalysed by pyruvate dehydrogenase E1 component subunit alpha: pdhA; pyruvate dehydrogenase E1 component: aceE.
- Enzyme N6-(dihydrolipoyl)lysine <=> Enzyme N6-(lipoyl)lysine. Enzyme N6-(dihydrolipoyl)lysine + NAD+ <=> Enzyme N6-(lipoyl)lysine + NADH + H+ (R07618, EC 1.8.1.4). Catalysed by dihydrolipoyl dehydrogenase: lpdA.
- Links Enzyme N6-(dihydrolipoyl)lysine + 2-Methylpropanoyl-CoA and [Dihydrolipoyllysine-residue (2-methylpropanoyl)transferase] S-(2-methylpropanoyl)dihydrolipoyllysine. 2-Methylpropanoyl-CoA + Enzyme N6-(dihydrolipoyl)lysine <=> CoA + [Dihydrolipoyllysine-residue (2-methylpropanoyl)transferase] S-(2-methylpropanoyl)dihydrolipoyllysine (R02662, EC 2.3.1.168). Catalysed by 2-oxoisovalerate dehydrogenase E2 component (dihydrolipoyl transacylase): CVV72_29765.
- Links Enzyme N6-(dihydrolipoyl)lysine + (S)-2-Methylbutanoyl-CoA and [Dihydrolipoyllysine-residue (2-methylpropanoyl)transferase] S-(2-methylbutanoyl)dihydrolipoyllysine. (S)-2-Methylbutanoyl-CoA + Enzyme N6-(dihydrolipoyl)lysine <=> CoA + [Dihydrolipoyllysine-residue (2-methylpropanoyl)transferase] S-(2-methylbutanoyl)dihydrolipoyllysine (R03174, EC 2.3.1.168). Catalysed by 2-oxoisovalerate dehydrogenase E2 component (dihydrolipoyl transacylase): CVV72_29765.
- Links Enzyme N6-(dihydrolipoyl)lysine + 3-Methylbutanoyl-CoA and [Dihydrolipoyllysine-residue (2-methylpropanoyl)transferase] S-(3-methylbutanoyl)dihydrolipoyllysine. 3-Methylbutanoyl-CoA + Enzyme N6-(dihydrolipoyl)lysine <=> CoA + [Dihydrolipoyllysine-residue (2-methylpropanoyl)transferase] S-(3-methylbutanoyl)dihydrolipoyllysine (R04097, EC 2.3.1.168). Catalysed by 2-oxoisovalerate dehydrogenase E2 component (dihydrolipoyl transacylase): CVV72_29765.
- 2-Oxoglutarate + Thiamin diphosphate => 3-Carboxy-1-hydroxypropyl-ThPP. 2-Oxoglutarate + Thiamin diphosphate <=> 3-Carboxy-1-hydroxypropyl-ThPP + CO2 (R00621, EC 1.2.4.2). Catalysed by multifunctional 2-oxoglutarate metabolism enzyme: kgd (CVV72_35810).
- 3-Carboxy-1-hydroxypropyl-ThPP + Enzyme N6-(lipoyl)lysine <=> [Dihydrolipoyllysine-residue succinyltransferase] S-succinyldihydrolipoyllysine + Thiamin diphosphate (R03316, EC 1.2.4.2). Catalysed by multifunctional 2-oxoglutarate metabolism enzyme: kgd.
- Links Thiamin diphosphate + 3-Methyl-2-oxobutanoic acid and 2-Methyl-1-hydroxypropyl-ThPP. 3-Methyl-2-oxobutanoic acid + Thiamin diphosphate <=> 2-Methyl-1-hydroxypropyl-ThPP + CO2 (R07599, EC 1.2.4.4). Catalysed by 2-oxoisovalerate dehydrogenase E1 component subunit alpha: pdhA (CVV72_07335), pdhA (CVV72_29775); 2-oxoisovalerate dehydrogenase E1 component subunit beta: CVV72_29770.
- Links 2-Methyl-1-hydroxypropyl-ThPP + Enzyme N6-(lipoyl)lysine and Thiamin diphosphate + [Dihydrolipoyllysine-residue (2-methylpropanoyl)transferase] S-(2-methylpropanoyl)dihydrolipoyllysine. 2-Methyl-1-hydroxypropyl-ThPP + Enzyme N6-(lipoyl)lysine <=> [Dihydrolipoyllysine-residue (2-methylpropanoyl)transferase] S-(2-methylpropanoyl)dihydrolipoyllysine + Thiamin diphosphate (R07600, EC 1.2.4.4). Catalysed by 2-oxoisovalerate dehydrogenase E1 component subunit alpha: pdhA; 2-oxoisovalerate dehydrogenase E1 component subunit beta: CVV72_29770.
- Links Thiamin diphosphate + 4-Methyl-2-oxopentanoate and 3-Methyl-1-hydroxybutyl-ThPP. 4-Methyl-2-oxopentanoate + Thiamin diphosphate <=> 3-Methyl-1-hydroxybutyl-ThPP + CO2 (R07601, EC 1.2.4.4). Catalysed by 2-oxoisovalerate dehydrogenase E1 component subunit alpha: pdhA; 2-oxoisovalerate dehydrogenase E1 component subunit beta: CVV72_29770.
- Links 3-Methyl-1-hydroxybutyl-ThPP + Enzyme N6-(lipoyl)lysine and Thiamin diphosphate + [Dihydrolipoyllysine-residue (2-methylpropanoyl)transferase] S-(3-methylbutanoyl)dihydrolipoyllysine. 3-Methyl-1-hydroxybutyl-ThPP + Enzyme N6-(lipoyl)lysine <=> [Dihydrolipoyllysine-residue (2-methylpropanoyl)transferase] S-(3-methylbutanoyl)dihydrolipoyllysine + Thiamin diphosphate (R07602, EC 1.2.4.4). Catalysed by 2-oxoisovalerate dehydrogenase E1 component subunit alpha: pdhA; 2-oxoisovalerate dehydrogenase E1 component subunit beta: CVV72_29770.
- Links Thiamin diphosphate + (S)-3-Methyl-2-oxopentanoic acid and 2-Methyl-1-hydroxybutyl-ThPP. (S)-3-Methyl-2-oxopentanoic acid + Thiamin diphosphate <=> 2-Methyl-1-hydroxybutyl-ThPP + CO2 (R07603, EC 1.2.4.4). Catalysed by 2-oxoisovalerate dehydrogenase E1 component subunit alpha: pdhA; 2-oxoisovalerate dehydrogenase E1 component subunit beta: CVV72_29770.
- Links 2-Methyl-1-hydroxybutyl-ThPP + Enzyme N6-(lipoyl)lysine and Thiamin diphosphate + [Dihydrolipoyllysine-residue (2-methylpropanoyl)transferase] S-(2-methylbutanoyl)dihydrolipoyllysine. 2-Methyl-1-hydroxybutyl-ThPP + Enzyme N6-(lipoyl)lysine <=> [Dihydrolipoyllysine-residue (2-methylpropanoyl)transferase] S-(2-methylbutanoyl)dihydrolipoyllysine + Thiamin diphosphate (R07604, EC 1.2.4.4). Catalysed by 2-oxoisovalerate dehydrogenase E1 component subunit alpha: pdhA; 2-oxoisovalerate dehydrogenase E1 component subunit beta: CVV72_29770.
- [Dihydrolipoyllysine-residue succinyltransferase] S-succinyldihydrolipoyllysine => Succinyl-CoA + Enzyme N6-(dihydrolipoyl)lysine. Succinyl-CoA + Enzyme N6-(dihydrolipoyl)lysine <=> CoA + [Dihydrolipoyllysine-residue succinyltransferase] S-succinyldihydrolipoyllysine (R02570, EC 2.3.1.61). Catalysed by multifunctional 2-oxoglutarate metabolism enzyme: kgd.

[Modules complete in this genome]
- Glycine cleavage system (M00621)
- Lipoic acid biosynthesis, plants and bacteria, octanoyl-ACP => dihydrolipoyl-E2/H (M00881)
